One subsystem of AGORA2 Enterococcus faecium VAN 332, a genome-scale metabolic model of Enterococcus faecium VAN 332, version 2.01: 3 reactions and 2 genes.

1. lacaldehyde reductase (S-propane-1,2-diol forming), EC 1.1.1.77
   H+ + (S)-lactaldehyde + NADH <=> (S)-propane-1,2-diol + NAD+  (cytosol)
   Genes: SKU_RS05375

2. tartronate semialdehyde reductase irreversible
   2-Hydroxy-3-oxopropanoate + H+ + NADH => D-glycerate + NAD+  (cytosol)
   Genes: SKU_RS14785

3. tartronate semialdehyde reductase, NADP, EC 1.1.1.60
   2-Hydroxy-3-oxopropanoate + H+ + NADPH <=> D-glycerate + NADP+  (cytosol)
   Genes: SKU_RS14785

Genes: SKU_RS05375, SKU_RS14785

Subsystem: Glyoxylate and dicarboxylate metabolism